Cardiolipin Biosynthesis CL(10:0/16:0/18:1(9Z)/28:0) (SMP0004472, PW005270)

Organism: Saccharomyces cerevisiae
Category: Metabolite Pathway / Metabolic

Description
The biosynthesis of cardiolipin (CL) begins in the endoplasmic reticulum. Glycerone phosphate interacts with an NADPH resulting in the release of NADP and glycerol 3-phosphate. Glycerol 3-phosphate reacts with glycerol-3-phosphate O-acyltransferase resulting in the release of 1-acyl-sn-glycerol 3-phosphate (lysophosphatidic acid or LysoPA). The resulting compound reacts with an acyl-CoA via lysophosphatidate acyltransferase, resulting in the release of a phosphatidic acid (PA or 1,2-diacyl-sn-glycerol 3-phosphate). Phosphatidic acid is transported to the mitochondrial outer membrane. Once in, it gets transported into the mitochondrial inner membrane. The phosphatidic acid reacts with cytidine triphosphate through a phosphatidate cytidyltransferase resulting in the release of a CDP-diacylglycerol (CDP-DG). The resulting compound reacts with a glycerol 3-phosphate through a CDP-diacylglycerol-glycerol-3-phosphate 3-phosphatidyltransferase resulting in the release of cytidine monophosphate and phosphatidylglycerophosphate (PGP). PGP reacts with phosphatidylglycerophosphatase GEP4 resulting in the release of phosphatidylglycerol (PG). PG reacts with a CDP-DG through a cardiolipin synthase resulting in the release of CL and cytidine monophosphate. Cardiolipin remodelling begins with the removal of an acyl chain to form 1-monolysocardiolipin (1-MLCL) via the lipase Cld1p. This is followed by the enzyme Taz1p transferring an acyl chain from a phospholipid (e.g. phosphatidylcholine) to reform cardiolipin.

Proteins
Glycerol-3-phosphate O-acyltransferase 2 (GPT2, P36148); Glycerol-3-phosphate O-acyltransferase 1 (SCT1, P32784); acyl-CoA:lyso-phospholipid acyltransferase (ALE1, Q08548); Probable 1-acyl-sn-glycerol-3-phosphate acyltransferase (SLC1, P33333); Lipase 4 (TGL4, P36165); Lysophosphatidic acid:oleoyl-CoA acyltransferase 1 (LOA1, Q06508); Lipase 5 (TGL5, Q12043); CDP-diacylglycerol--glycerol-3-phosphate 3-phosphatidyltransferase (PGS1, P25578); Phosphatidate cytidylyltransferase, mitochondrial (TAM41, P53230); Phosphatidylglycerophosphatase GEP4, mitochondrial (GEP4, P38812); Protein UPS1, mitochondrial (UPS1, Q05776); Mitochondrial distribution and morphology protein 34 (MDM34, P53083); Phosphatidate cytidylyltransferase (CDS1, P38221); Mitochondrial distribution and morphology protein 35 (MDM35, O60200); Maintenance of mitochondrial morphology protein 1 (MMM1, P41800); Mitochondrial distribution and morphology protein 10 (MDM10, P18409); Mitochondrial distribution and morphology protein 12 (MDM12, Q92328); Cardiolipin synthase (CMP-forming) (CRD1, Q07560); lipase Cldp1 (CENPK1137D_3078, N1P9W4); transacylase Taz1p (CENPK1137D_1833, N1NWI7)

Metabolites
(2E)-Hexadecenoyl-CoA; 1-MLCL(0:0/10:0/16:0/18:1(9Z)); 1-palmitoylglycerol 3-phosphate; 2-MLCL(10:0/16:0/18:1(9Z)/0:0); CDP-DG(10:0/16:0); CDP-DG(18:1(9Z)/28:0); CL(10:0/16:0/18:1(9Z)/28:0); Coenzyme A; Cytidine monophosphate; Cytidine triphosphate; Glycerol 3-phosphate; Glycerone phosphate; Hydrogen Ion; NADP; NADPH; PA(10:0/16:0); PG(16:0/16:0); PGP(16:0/16:0); Palmityl-CoA; Phosphate; Pyrophosphate; Water

Reactions
1. Hydrogen Ion + Glycerone phosphate + NADPH => NADP + Glycerol 3-phosphate
2. (2E)-Hexadecenoyl-CoA + Glycerol 3-phosphate => Coenzyme A + 1-palmitoylglycerol 3-phosphate; catalyst: Glycerol-3-phosphate O-acyltransferase (GPT2, SCT1)
3. Palmityl-CoA + 1-palmitoylglycerol 3-phosphate => Coenzyme A + PA(10:0/16:0); catalyst: oleoyl-CoA: lysophosphatidate acyltransferase (LOA1, ALE1, TGL4, SLC1, TGL5)
4. Transport: PA(10:0/16:0) [Mitochondrial Outer Membrane] => PA(10:0/16:0) [Inner Membrane]; transporter: Ups1/Mdm35p heterodimer (UPS1, MDM35)
5. Transport: PA(10:0/16:0) [Endoplasmic Reticulum] => PA(10:0/16:0) [Mitochondrial Outer Membrane]; transporter: ERMES COMPLEX (MMM1, MDM12, MDM10, MDM34)
6. PA(10:0/16:0) + Cytidine triphosphate + Hydrogen Ion => CDP-DG(10:0/16:0) + Pyrophosphate; catalyst: Phosphatidate cytidylyltransferase (CDS1, TAM41); EC 2.7.7.41
7. CDP-DG(10:0/16:0) + Glycerol 3-phosphate => Cytidine monophosphate + PGP(16:0/16:0) + Hydrogen Ion; catalyst: CDP-diacylglycerol--glycerol-3-phosphate 3-phosphatidyltransferase (PGS1); EC 2.7.8.5
8. Water + PGP(16:0/16:0) => PG(16:0/16:0) + Phosphate; catalyst: Phosphatidylglycerophosphatase GEP4, mitochondrial (GEP4); EC 3.1.3.27
9. PG(16:0/16:0) + CDP-DG(18:1(9Z)/28:0) => Cytidine monophosphate + CL(10:0/16:0/18:1(9Z)/28:0) + Hydrogen Ion; catalyst: Cardiolipin synthase (CMP-forming) (CRD1); EC 2.7.8.41
10. CL(10:0/16:0/18:1(9Z)/28:0) => CL(10:0/16:0/18:1(9Z)/28:0) (the change is not specified)
11. CL(10:0/16:0/18:1(9Z)/28:0) => 1-MLCL(0:0/10:0/16:0/18:1(9Z)); catalyst: lipase Cldp1 (CENPK1137D_3078)
12. 1-MLCL(0:0/10:0/16:0/18:1(9Z)) => 2-MLCL(10:0/16:0/18:1(9Z)/0:0)
13. 2-MLCL(10:0/16:0/18:1(9Z)/0:0) => 2-MLCL(10:0/16:0/18:1(9Z)/0:0) (the change is not specified)
14. 2-MLCL(10:0/16:0/18:1(9Z)/0:0) => CL(10:0/16:0/18:1(9Z)/28:0); catalyst: transacylase Taz1p (CENPK1137D_1833)

References
PMID 8196651, PMID 7961476, PMID 15210723, PMID 7476212, PMID 8789261, PMID 9169874, PMID 11544256, PMID 8196765, PMID 24374639, PMID 7608137, PMID 1332308, PMID 8972579, PMID 8203164